One subsystem of blankName (saracardoso/Metabolic_Models), a genome-scale metabolic model of Homo sapiens: 62 reactions and 18 genes.

1. MAR03925, EC 1.5.1.34
   dihydrobiopterin + H+ + NADH <-> NAD+ + tetrahydrobiopterin  (cytosol)
   Genes: QDPR
   Evidence: PMID 7317032

2. MAR04654, EC 1.5.1.3
   folate + NADH <-> dihydrofolate + NAD+  (cytosol)
   Genes: DHFR2 or DHFR
   Evidence: PMID 15153070, 1631094, 6882460

3. MAR04332, EC 1.5.1.3
   dihydrofolate + H+ + NADH <-> NAD+ + THF  (cytosol)
   Genes: DHFR2 or DHFR
   Evidence: PMID 15153070, 1631094, 6882460

4. MAR03972
   formaldehyde + THF -> 5,10-methylene-THF + H2O  (cytosol) Closed in the default model.

5. MAR04442, EC 1.5.1.5
   5,10-methenyl-THF + NADPH <-> 5,10-methylene-THF + NADP+  (cytosol)
   Genes: MTHFD1
   Evidence: PMID 12937168, 14597174, 15033905, 16171773, 23838, 3053686, 8218174

6. MAR04446, EC 1.5.1.20
   5,10-methylene-THF + 2 H+ + NADPH -> 5-methyl-THF + NADP+  (cytosol)
   Genes: MTHFR
   Evidence: PMID 7920641

7. MAR04448, EC 1.5.1.20
   5,10-methylene-THF + 2 H+ + NADH -> 5-methyl-THF + NAD+  (cytosol)
   Genes: MTHFR
   Evidence: PMID 1119805, 2383427

8. MAR08144, EC 1.5.1.5
   5,10-methenyl-THF + NADH <-> 5,10-methylene-THF + NAD+  (cytosol)
   Genes: MTHFD1

9. MAR04333, EC 1.5.1.3
   dihydrofolate + H+ + NADPH <-> NADP+ + THF  (cytosol)
   Genes: DHFR2 or DHFR
   Evidence: PMID 15153070, 16171773, 1631094, 6882460, 962851

10. MAR04338, EC 3.5.4.9, 6.3.4.3
   ATP + formate + THF -> 10-formyl-THF + ADP + Pi  (cytosol)
   Genes: MTHFD1
   Evidence: PMID 12024029, 16171773, 3053686

11. MAR04336, EC 1.5.1.6
   10-formyl-THF + H2O + NADP+ -> CO2 + H+ + NADPH + THF  (cytosol)
   Genes: ALDH1L2 or ALDH1L1
   Evidence: PMID 10204077, 12065246, 2733692, 3196754 Closed in the default model.

12. MAR08108, EC 6.3.2.17
   4 ATP + 4 glutamate + THF -> 4 ADP + 4 H+ + pentaglutamyl-folate(THF) + 4 Pi  (cytosol)
   Genes: FPGS

13. MAR08109, EC 6.3.2.17
   ATP + glutamate + pentaglutamyl-folate(THF) -> ADP + H+ + hexaglutamyl-folate(THF) + Pi  (cytosol)
   Genes: FPGS

14. MAR08110, EC 6.3.2.17
   ATP + glutamate + hexaglutamyl-folate(THF) -> ADP + H+ + heptaglutamyl-folate(THF) + Pi  (cytosol)
   Genes: FPGS

15. MAR04503, EC 3.5.4.9
   10-formyl-THF + H+ <-> 5,10-methenyl-THF + H2O  (cytosol)
   Genes: MTHFD1
   Evidence: PMID 12937168, 16171773, 3053686

16. MAR03929, EC 4.3.1.4
   5,10-methenyl-THF + NH3 <-> 5-formiminotetrahydrofolate + H+  (cytosol)
   Genes: FTCD
   Evidence: PMID 10673422, 10773664, 14697341, 15272307, 7050870

17. MAR07908, EC 6.3.2.17
   10-formyl-THF + 4 ATP + 4 glutamate -> 10-formyl-THF-glu(5) + 4 ADP + 4 H+ + 4 Pi  (cytosol)
   Genes: FPGS

18. MAR07910, EC 6.3.2.17
   10-formyl-THF-glu(5) + ATP + glutamate -> 10-formyl-THF-glu(6) + ADP + H+ + Pi  (cytosol)
   Genes: FPGS

19. MAR07912, EC 6.3.2.17
   10-formyl-THF-glu(6) + ATP + glutamate -> 10-formyl-THF-glu(7) + ADP + H+ + Pi  (cytosol)
   Genes: FPGS

20. MAR04655, EC 1.5.1.3
   folate + NADPH <-> dihydrofolate + NADP+  (cytosol)
   Genes: DHFR2 or DHFR
   Evidence: PMID 15153070, 16171773, 1631094, 4396284, 6882460, 962851

21. MAR08105, EC 6.3.2.17
   4 ATP + dihydrofolate + 4 glutamate -> 4 ADP + 4 H+ + pentaglutamyl-folate(DHF) + 4 Pi  (cytosol)
   Genes: FPGS

22. MAR08106, EC 6.3.2.17
   ATP + glutamate + pentaglutamyl-folate(DHF) -> ADP + H+ + hexaglutamyl-folate(DHF) + Pi  (cytosol)
   Genes: FPGS

23. MAR08107, EC 6.3.2.17
   ATP + glutamate + hexaglutamyl-folate(DHF) -> ADP + H+ + heptaglutamyl-folate(DHF) + Pi  (cytosol)
   Genes: FPGS

24. MAR04656, EC 1.5.1.3
   folate + NADPH -> dihydrofolate + NADP+  (mitochondria)
   Genes: DHFR2 or DHFR
   Evidence: PMID 15153070, 16171773, 1631094, 4396284, 6882460, 962851

25. MAR04335, EC 1.5.1.3
   dihydrofolate + H+ + NADPH <-> NADP+ + THF  (mitochondria)
   Genes: DHFR2 or DHFR
   Evidence: PMID 15153070, 16171773, 1631094, 6882460, 962851

26. MAR03923, EC 1.8.1.4, 2.1.2.10
   glycine + NAD+ + THF -> 5,10-methylene-THF + CO2 + H+ + NADH + NH3  (mitochondria)
   Genes: DLD and GCSH and AMT and GLDC
   Evidence: PMID 7916605 Closed in the default model.

27. MAR04440, EC 1.5.1.15
   5,10-methenyl-THF + NADH <-> 5,10-methylene-THF + NAD+  (mitochondria)
   Genes: MTHFD2 or MTHFD2L
   Evidence: PMID 12024029, 1392622, 16171773, 3258307, 8218174

28. MAR04444, EC 1.5.1.5
   5,10-methenyl-THF + NADPH <-> 5,10-methylene-THF + NADP+  (mitochondria)
   Genes: MTHFD2 or MTHFD1 or MTHFD1L
   Evidence: PMID 12937168, 14597174, 15033905, 16171773, 23838, 3053686, 8218174

29. MAR04340, EC 3.5.4.9, 6.3.4.3
   ATP + formate + THF -> 10-formyl-THF + ADP + Pi  (mitochondria)
   Genes: MTHFD2 or MTHFD1L or MTHFD2L
   Evidence: PMID 12024029, 16171773, 3053686

30. MAR04505, EC 3.5.4.9
   10-formyl-THF + H+ <-> 5,10-methenyl-THF + H2O  (mitochondria)
   Genes: MTHFD2 or MTHFD1L or MTHFD2L
   Evidence: PMID 12937168, 16171773, 3053686

31. MAR04665, EC 2.1.2.10
   5,10-methenyl-THF + H2O -> 5-formyl-THF + H+  (mitochondria)
   Genes: DLD and GCSH and AMT and GLDC
   Evidence: PMID 7916605

32. MAR04666, EC 6.3.3.2
   5-formyl-THF + ATP -> 5,10-methenyl-THF + ADP + Pi  (mitochondria)
   Genes: MTHFS
   Evidence: PMID 12207015, 12764149, 8522195

33. MAR07909, EC 6.3.2.17
   10-formyl-THF + 4 ATP + 4 glutamate -> 10-formyl-THF-glu(5) + 4 ADP + 4 H+ + 4 Pi  (mitochondria)
   Genes: FPGS Closed in the default model.

34. MAR07911, EC 6.3.2.17
   10-formyl-THF-glu(5) + ATP + glutamate -> 10-formyl-THF-glu(6) + ADP + H+ + Pi  (mitochondria)
   Genes: FPGS Closed in the default model.

35. MAR07913, EC 6.3.2.17
   10-formyl-THF-glu(6) + ATP + glutamate -> 10-formyl-THF-glu(7) + ADP + H+ + Pi  (mitochondria)
   Genes: FPGS Closed in the default model.

36. MAR08115, EC 6.3.2.17
   4 ATP + 4 glutamate + THF -> 4 ADP + 4 H+ + pentaglutamyl-folate(THF) + 4 Pi  (mitochondria)
   Genes: FPGS Closed in the default model.

37. MAR08116, EC 6.3.2.17
   ATP + glutamate + pentaglutamyl-folate(THF) -> ADP + H+ + hexaglutamyl-folate(THF) + Pi  (mitochondria)
   Genes: FPGS Closed in the default model.

38. MAR08117, EC 6.3.2.17
   ATP + glutamate + hexaglutamyl-folate(THF) -> ADP + H+ + heptaglutamyl-folate(THF) + Pi  (mitochondria)
   Genes: FPGS Closed in the default model.

39. MAR08112, EC 6.3.2.17
   4 ATP + dihydrofolate + 4 glutamate -> 4 ADP + 4 H+ + pentaglutamyl-folate(DHF) + 4 Pi  (mitochondria)
   Genes: FPGS Closed in the default model.

40. MAR08113, EC 6.3.2.17
   ATP + glutamate + pentaglutamyl-folate(DHF) -> ADP + H+ + hexaglutamyl-folate(DHF) + Pi  (mitochondria)
   Genes: FPGS Closed in the default model.

41. MAR08114, EC 6.3.2.17
   ATP + glutamate + hexaglutamyl-folate(DHF) -> ADP + H+ + heptaglutamyl-folate(DHF) + Pi  (mitochondria)
   Genes: FPGS Closed in the default model.

42. MAR09726, EC 2.1.2.5
   5-formyl-THF + glutamate -> H+ + THF + N-formyl-L-glutamate  (cytosol)
   Genes: FTCD Closed in the default model.

43. MAR07922, EC 3.4.19.9
   10-formyl-THF-glu(7) + H2O -> 10-formyl-THF-glu(6) + glutamate  (extracellular)
   Genes: GGH

44. MAR07921, EC 3.4.19.9
   10-formyl-THF-glu(6) + H2O -> 10-formyl-THF-glu(5) + glutamate  (extracellular)
   Genes: GGH

45. MAR07920, EC 3.4.19.9
   10-formyl-THF-glu(5) + 4 H2O -> 10-formyl-THF + 4 glutamate  (extracellular)
   Genes: GGH

46. MAR07925, EC 3.4.19.9
   10-formyl-THF-glu(7) + H2O -> 10-formyl-THF-glu(6) + glutamate  (lysosome)
   Genes: GGH

47. MAR07919, EC 3.4.19.9
   10-formyl-THF-glu(6) + H2O -> 10-formyl-THF-glu(5) + glutamate  (lysosome)
   Genes: GGH

48. MAR07916, EC 3.4.19.9
   10-formyl-THF-glu(5) + 4 H2O -> 10-formyl-THF + 4 glutamate  (lysosome)
   Genes: GGH

49. MAR08139, EC 3.4.19.9
   H2O + heptaglutamyl-folate(DHF) -> glutamate + hexaglutamyl-folate(DHF)  (extracellular)
   Genes: GGH

50. MAR08135, EC 3.4.19.9
   H2O + hexaglutamyl-folate(DHF) -> glutamate + pentaglutamyl-folate(DHF)  (extracellular)
   Genes: GGH

51. MAR08129, EC 3.4.19.9
   4 H2O + pentaglutamyl-folate(DHF) -> dihydrofolate + 4 glutamate  (extracellular)
   Genes: GGH

52. MAR08140, EC 3.4.19.9
   H2O + heptaglutamyl-folate(DHF) -> glutamate + hexaglutamyl-folate(DHF)  (lysosome)
   Genes: GGH

53. MAR08136, EC 3.4.19.9
   H2O + hexaglutamyl-folate(DHF) -> glutamate + pentaglutamyl-folate(DHF)  (lysosome)
   Genes: GGH

54. MAR08130, EC 3.4.19.9
   4 H2O + pentaglutamyl-folate(DHF) -> dihydrofolate + 4 glutamate  (lysosome)
   Genes: GGH

55. MAR08141, EC 3.4.19.9
   H2O + heptaglutamyl-folate(THF) -> glutamate + hexaglutamyl-folate(THF)  (extracellular)
   Genes: GGH

56. MAR08137, EC 3.4.19.9
   H2O + hexaglutamyl-folate(THF) -> glutamate + pentaglutamyl-folate(THF)  (extracellular)
   Genes: GGH

57. MAR08132, EC 3.4.19.9
   4 H2O + pentaglutamyl-folate(THF) -> 4 glutamate + THF  (extracellular)
   Genes: GGH

58. MAR08142, EC 3.4.19.9
   H2O + heptaglutamyl-folate(THF) -> glutamate + hexaglutamyl-folate(THF)  (lysosome)
   Genes: GGH

59. MAR08138, EC 3.4.19.9
   H2O + hexaglutamyl-folate(THF) -> glutamate + pentaglutamyl-folate(THF)  (lysosome)
   Genes: GGH

60. MAR08133, EC 3.4.19.9
   4 H2O + pentaglutamyl-folate(THF) -> 4 glutamate + THF  (lysosome)
   Genes: GGH

61. MAR08143, EC 6.3.3.2
   5-formyl-THF + ATP -> 5,10-methenyl-THF + ADP + Pi  (cytosol)
   Genes: MTHFS

62. MAR08758, EC 1.5.1.6
   formate + NAD+ -> CO2 + NADH  (cytosol)
   Genes: ALDH1L2 or ALDH1L1 Closed in the default model.

Subsystem: Folate metabolism